universal_model (complicatedZ/CGP): Aminobenzoate degradation
Organism: an organism or community that the file does not name
13 reactions and 13 genes.

1. 4-Nitrophenyl phosphate phosphohydrolase (4NTPPH2), EC 3.1.3.1, 3.1.3.2, 3.1.3.41
   4-nitrophenyl phosphate(2-) + H2O -> H+ + phosphate + 4-Hydroxynitrobenzene, p-Nitrophenol  (cytosol)
   Genes: g.2555.peg.252

2. ATP:anthranilate N-adenylyltransferase (AAT)
   anthranilate + ATP <-> Diphosphate + N-Adenylylanthranilate  (cytosol)
   Genes: HMPREF0015_RS09460

3. Acylamide aminohydrolase (BZAMAH), EC 3.5.1.4
   H2O + Benzamide -> Ammonium + benzoate  (cytosol)
   Genes: 349741.23.peg.2520

4. Dihydrophloroglucinol hydrolase (DHPGH)
   H2O + Dihydrophloroglucinol <-> H+ + 3-Hydroxy-5-oxohexanoate  (cytosol)
   Genes: M018_RS0112035

5. 4-aminobenzoate,NADPH:oxygen oxidoreductase (1-hydroxylating, decarboxylating) (ABZOOR)
   4-Aminobenzoate + 2 H+ + NADPH + O2 -> CO2 + H2O + NADP+ + 4-Aminophenol  (cytosol)
   Genes: ECL_00750

6. 4-aminobenzoate,NADH:oxygen oxidoreductase (1-hydroxylating, decarboxylating) (ABZOR)
   4-Aminobenzoate + 2 H+ + NADH + O2 -> CO2 + H2O + NAD+ + 4-Aminophenol  (cytosol)
   Genes: ECL_00750

7. Mandelonitrile benzaldehyde-lyase (MNBZALDL)
   Benzaldehyde cyanohydrin <-> hydrogen cyanide + Benzaldehyde  (cytosol)
   Genes: WP_002362827.1 or WP_002388302.1 or WP_002354907.1

8. Aryl dialkyl phosphate hydrolase (ADAPH)
   H2O + Aryl dialkyl phosphate <-> H+ + Phenol + Dialkyl phosphate  (cytosol)
   Genes: WP_010738808.1 or I581_RS07700

9. 4 hydroxybenzoate carboxy lyase phenol forming (4HBZCL)
   4-hydroxybenzoate + H+ <-> CO2 + Phenol  (cytosol)
   Genes: g.2555.peg.1729

10. Digallate acylhydrolase (DGLTAH)
   H2O + Digallate <-> H+ + 2 Gallate  (cytosol)
   Genes: WP_004151556.1

11. 4-hydroxy-benzyl-alcohol dehydrogenase (4HBADH)
   4-Hydroxy-benzyl alcohol + NAD+ <-> H+ + NADH + 4-Hydroxybenzaldehyde (iJN746)  (cytosol)

12. 4 Hydroxybenzaldehyde NADP oxidoreductase (4HBALDDH)
   H2O + NADP+ + 4-Hydroxybenzaldehyde (iJN746) -> 4-hydroxybenzoate + 2 H+ + NADPH  (cytosol)
   Genes: WP_004638522.1

13. 4-hydroxybenzaldehyde:NAD+ oxidoreductase (VNDH-2)
   H2O + NAD+ + 4-Hydroxybenzaldehyde (iJN746) -> 4-hydroxybenzoate + 2 H+ + NADH  (cytosol)

Genes: g.2555.peg.1729, g.2555.peg.252, WP_004638522.1, HMPREF0015_RS09460, 349741.23.peg.2520, M018_RS0112035, ECL_00750, WP_002362827.1, WP_002388302.1, WP_002354907.1, WP_010738808.1, I581_RS07700, WP_004151556.1